Sulfur cycle - Mycolicibacterium helvum
KEGG pathway mhev01320
Organism: Mycolicibacterium helvum (Prokaryotes > Bacteria > Actinomycetota > Mycolicibacterium)
The steps and any description are KEGG's general ones. This genome's genes are matched to them by orthology.
Class: Pathway map

[Assimilatory sulfate reduction, sulfate => H2S (module M00176, complete in this genome)]
1. Sulfate => Adenylyl sulfate. ATP + Sulfate <=> Diphosphate + Adenylyl sulfate (R00529, EC 2.7.7.4). Catalysed by bifunctional enzyme CysN/CysC: cysNC (MHEL_07330), MHEL_17670; sulfate adenylyltransferase subunit 2: cysD (MHEL_07340), MHEL_17660.
2. Adenylyl sulfate => 3'-Phosphoadenylyl sulfate. ATP + Adenylyl sulfate <=> ADP + 3'-Phosphoadenylyl sulfate (R00509, EC 2.7.1.25). Catalysed by bifunctional enzyme CysN/CysC: cysNC, MHEL_17670.
3. 3'-Phosphoadenylyl sulfate => Sulfite. Thioredoxin + 3'-Phosphoadenylyl sulfate <=> Thioredoxin disulfide + Sulfite + Adenosine 3',5'-bisphosphate (R02021, EC 1.8.4.8). Catalysed by phosphoadenosine phosphosulfate reductase: cysH (MHEL_01130).
4. Sulfite => Hydrogen sulfide. Hydrogen sulfide + 3 NADP+ + 3 H2O <=> Sulfite + 3 NADPH + 3 H+ (R00858, EC 1.8.1.2). Catalysed by sulfite reductase (NADPH) flavoprotein alpha-component: MHEL_43140, MHEL_56770. Alternatively: Hydrogen sulfide + 6 Oxidized ferredoxin + 3 H2O <=> Sulfite + 6 Reduced ferredoxin + 6 H+ (R00859, EC 1.8.7.1). Catalysed by sulfite reductase (ferredoxin): MHEL_01120.

[Further reactions]
- Hydrogen sulfide => L-Cysteine. O-Acetyl-L-serine + Hydrogen sulfide <=> L-Cysteine + Acetate (R00897, EC 2.5.1.47). Catalysed by cysteine synthase: MHEL_24930, MHEL_26510.

[Modules complete in this genome]
- Cysteine biosynthesis, serine => cysteine (M00021)
- Assimilatory sulfate reduction, sulfate => H2S (M00176)
